One subsystem of AAA278O22_SEED_model (joshamilton/Hamilton_acI_2017), a genome-scale metabolic model of an organism or community that the file does not name: 9 reactions and 9 genes.
The model file names no subsystems; reactions are grouped by the subsystem or pathway that their identifiers have in BiGG, VMH, KEGG or MetaCyc, so a group may be only a fragment of its pathway.

1. Acetyl-CoA:L-homoserine O-acetyltransferase, EC 2.3.1.31
   L-Homoserine + Acetyl-CoA → O-Acetyl-L-homoserine + CoA  (cytosol_0)
   Genes: AAA278O22_CDS_1741

2. O-Acetyl-L-homoserine acetate-lyase (adding methanethiol), EC 2.5.1.49
   O-Acetyl-L-homoserine + H2S2O3 + trdrd → trdox + Homocysteine + Sulfite + Acetate  (cytosol_0)
   Genes: AAA278O22_CDS_1478 or AAA278O22_CDS_1293

3. 5-Methyltetrahydrofolate:L-homocysteine S-methyltransferase, EC 2.1.1.14
   5-Methyltetrahydrofolate + Homocysteine ⇌ L-Methionine + Tetrahydrofolate  (cytosol_0)
   Genes: AAA278O22_CDS_2020

4. ATP:L-methione S-adenosyltransferase, EC 2.5.1.6
   L-Methionine + ATP + H2O → Phosphate + S-Adenosyl-L-methionine + PPi  (cytosol_0)
   Genes: AAA278O22_CDS_2045

5. L-methionine:oxidized-thioredoxin S-oxidoreductase, EC 1.8.4.13
   trdox + L-Methionine + H2O ⇌ L-Methionine S-oxide + trdrd  (cytosol_0)
   Genes: AAA278O22_CDS_1603 or AAA278O22_CDS_1618

6. O-Acetyl-L-homoserine acetate-lyase (adding methanethiol), EC 4.2.99.10
   O-Acetyl-L-homoserine + H2S → H+ + Homocysteine + Acetate  (cytosol_0)
   Genes: AAA278O22_CDS_1478 or AAA278O22_CDS_1293

7. O3-Acetyl-L-serine acetate-lyase (adding hydrogen sulfide), EC 2.5.1.47
   H2S + O-Acetyl-L-serine → H+ + L-Cysteine + Acetate  (cytosol_0)
   Genes: AAA278O22_CDS_1304

8. L-Cysteine L-homocysteine-lyase (deaminating), EC 4.1.99.1
   L-Cysteine + H2O → Pyruvate + NH3 + H2S  (cytosol_0)
   Genes: AAA278O22_CDS_1615

9. O-Succinyl-L-homoserine succinate-lyase (adding cysteine), EC 2.5.1.48
   H2S + O-Succinyl-L-homoserine → H+ + Succinate + Homocysteine  (cytosol_0)
   Genes: AAA278O22_CDS_1478 or AAA278O22_CDS_1293

Subsystem: Cysteine and methionine metabolism